A KEGG organism pathway
Organism: Leptospirillum ferriphilum YSK (Prokaryotes > Bacteria > Nitrospirota > Leptospirillum)
Genes are placed on KEGG's reference pathway by orthology. The organism may not use every step.

## Genes
Y981_04890: DNA mismatch repair protein [K03555]
Y981_05355: DNA mismatch repair protein MutL [K03572]
Y981_06655: uvrD/rep helicase [K03657; EC 5.6.2.4]
Y981_10580: hypothetical protein [K03657; EC 5.6.2.4]
Y981_04035: exodeoxyribonuclease VII large subunit [K03601; EC 3.1.11.6]
Y981_04040: exodeoxyribonuclease VII small subunit [K03602; EC 3.1.11.6]
Y981_05675: single-stranded DNA-specific exonuclease [K07462; EC 3.1.-.-]
Y981_08110: single-stranded DNA-binding protein [K03111]
dnaE (Y981_06650): DNA polymerase III subunit alpha [K02337; EC 2.7.7.7]
Y981_00010: DNA polymerase III subunit beta [K02338; EC 2.7.7.7]
Y981_01015: DNA polymerase III subunit gamma/tau [K02343; EC 2.7.7.7]
Y981_10715: hypothetical protein [K02341; EC 2.7.7.7]
Y981_12810: hypothetical protein [K02342; EC 2.7.7.7]
Y981_03380: DNA adenine methylase [K06223; EC 2.1.1.72]

This pathway is Mismatch repair - Leptospirillum ferriphilum YSK.
KEGG pathway lfp03430
Class: Genetic Information Processing > Replication and repair
